A KEGG organism pathway
Organism: Burkholderia mallei BMQ (Prokaryotes > Bacteria > Betaproteobacteria > Burkholderia) (part 3 of 9)
The steps and any description are KEGG's general ones. This genome's genes are matched to them by orthology.

[Reaction sequence 21]
(5) L-Serine <=> Pyruvate. L-Serine <=> Pyruvate + Ammonia (R00220, EC 4.3.1.17, 4.3.1.19). Catalysed by L-serine dehydratase: DM76_1099; threonine dehydratase: psdht (DM76_127), ilvA (DM76_1564).

[Reaction sequence 22]
(1) D-Fructose 6-phosphate <=> D-Glucosamine 6-phosphate. L-Glutamine + D-Fructose 6-phosphate <=> L-Glutamate + D-Glucosamine 6-phosphate (R00768, EC 2.6.1.16). Catalysed by glutamine---fructose-6-phosphate transaminase (isomerizing): DM76_1002, glmS (DM76_2683), glmS (DM76_555).
(2) D-Glucosamine 6-phosphate <=> alpha-D-Glucosamine 1-phosphate. alpha-D-Glucosamine 1-phosphate <=> D-Glucosamine 6-phosphate (R02060, EC 5.4.2.10). Catalysed by phosphoglucosamine mutase: glmM (DM76_2734).
(3) alpha-D-Glucosamine 1-phosphate <=> N-Acetyl-alpha-D-glucosamine 1-phosphate. Acetyl-CoA + alpha-D-Glucosamine 1-phosphate <=> CoA + N-Acetyl-alpha-D-glucosamine 1-phosphate (R05332, EC 2.3.1.157). Catalysed by bifunctional UDP-N-acetylglucosamine pyrophosphorylase / glucosamine-1-phosphate N-acetyltransferase: glmU (DM76_556).
(4) N-Acetyl-alpha-D-glucosamine 1-phosphate <=> UDP-N-acetyl-alpha-D-glucosamine. UTP + N-Acetyl-alpha-D-glucosamine 1-phosphate <=> Diphosphate + UDP-N-acetyl-alpha-D-glucosamine (R00416, EC 2.7.7.23). Catalysed by bifunctional UDP-N-acetylglucosamine pyrophosphorylase / glucosamine-1-phosphate N-acetyltransferase: glmU.
(5) UDP-N-acetyl-alpha-D-glucosamine <=> UDP-N-acetyl-3-(1-carboxyvinyl)-D-glucosamine. Phosphoenolpyruvate + UDP-N-acetyl-alpha-D-glucosamine <=> UDP-N-acetyl-3-(1-carboxyvinyl)-D-glucosamine + Orthophosphate (R00660, EC 2.5.1.7). Catalysed by UDP-N-acetylglucosamine 1-carboxyvinyltransferase: murA (DM76_1210), DM76_3231.
(6) UDP-N-acetyl-3-(1-carboxyvinyl)-D-glucosamine <=> UDP-N-acetylmuramate. UDP-N-acetylmuramate + NAD+ <=> UDP-N-acetyl-3-(1-carboxyvinyl)-D-glucosamine + NADH + H+ (R03191, EC 1.3.1.98). Catalysed by UDP-N-acetylmuramate dehydrogenase: murB (DM76_1744). Alternatively: UDP-N-acetylmuramate + NADP+ <=> UDP-N-acetyl-3-(1-carboxyvinyl)-D-glucosamine + NADPH + H+ (R03192, EC 1.3.1.98). Catalysed by UDP-N-acetylmuramate dehydrogenase: murB.

[Reaction sequence 23]
(1) Chorismate <=> Anthranilate. Chorismate + Ammonia <=> Anthranilate + Pyruvate + H2O (R00985, EC 4.1.3.27). Catalysed by anthranilate synthase component I: trpE (DM76_4811); anthranilate synthase component II: DM76_4810. Alternatively: Chorismate + L-Glutamine <=> Anthranilate + Pyruvate + L-Glutamate (R00986, EC 4.1.3.27). Catalysed by anthranilate synthase component I: trpE; anthranilate synthase component II: DM76_4810.
(2) Anthranilate <=> N-(5-Phospho-D-ribosyl)anthranilate. N-(5-Phospho-D-ribosyl)anthranilate + Diphosphate <=> Anthranilate + 5-Phospho-alpha-D-ribose 1-diphosphate (R01073, EC 2.4.2.18). Catalysed by anthranilate phosphoribosyltransferase: trpD (DM76_4809).
(3) N-(5-Phospho-D-ribosyl)anthranilate <=> 1-(2-Carboxyphenylamino)-1-deoxy-D-ribulose 5-phosphate (R03509, EC 5.3.1.24). Catalysed by phosphoribosylanthranilate isomerase: DM76_3997.
(4) 1-(2-Carboxyphenylamino)-1-deoxy-D-ribulose 5-phosphate <=> Indoleglycerol phosphate. 1-(2-Carboxyphenylamino)-1-deoxy-D-ribulose 5-phosphate <=> Indoleglycerol phosphate + CO2 + H2O (R03508, EC 4.1.1.48). Catalysed by indole-3-glycerol phosphate synthase: DM76_4808.
(5) Indoleglycerol phosphate <=> L-Tryptophan. L-Serine + Indoleglycerol phosphate <=> L-Tryptophan + D-Glyceraldehyde 3-phosphate + H2O (R02722, EC 4.2.1.20). Catalysed by tryptophan synthase alpha chain: trpA (DM76_3994); tryptophan synthase beta chain: trpB (DM76_3996).

[Reaction sequence 24]
(1) L-Glutamate <=> N-Acetyl-L-glutamate. Acetyl-CoA + L-Glutamate <=> CoA + N-Acetyl-L-glutamate (R00259, EC 2.3.1.1). Catalysed by glutamate N-acetyltransferase / amino-acid N-acetyltransferase: argJ (DM76_715); amino-acid N-acetyltransferase: argA (DM76_2186).
(2) N-Acetyl-L-glutamate <=> N-Acetyl-L-glutamate 5-phosphate. ATP + N-Acetyl-L-glutamate <=> ADP + N-Acetyl-L-glutamate 5-phosphate (R02649, EC 2.7.2.8). Catalysed by acetylglutamate kinase: argB (DM76_432).
(3) N-Acetyl-L-glutamate 5-phosphate <=> N-Acetyl-L-glutamate 5-semialdehyde. N-Acetyl-L-glutamate 5-semialdehyde + Orthophosphate + NADP+ <=> N-Acetyl-L-glutamate 5-phosphate + NADPH + H+ (R03443, EC 1.2.1.38). Catalysed by N-acetyl-gamma-glutamyl-phosphate reductase: argC (DM76_1315).
(4) N-Acetyl-L-glutamate 5-semialdehyde <=> N-Acetylornithine. N-Acetylornithine + 2-Oxoglutarate <=> N-Acetyl-L-glutamate 5-semialdehyde + L-Glutamate (R02283, EC 2.6.1.11). Catalysed by acetylornithine/N-succinyldiaminopimelate aminotransferase: DM76_1995, argD.
(5) N-Acetylornithine <=> L-Ornithine. N-Acetylornithine + H2O <=> Acetate + L-Ornithine (R00669, EC 3.5.1.16). Catalysed by acetylornithine deacetylase: argE (DM76_126). Alternatively: N-Acetylornithine + L-Glutamate <=> L-Ornithine + N-Acetyl-L-glutamate (R02282, EC 2.3.1.35). Catalysed by glutamate N-acetyltransferase / amino-acid N-acetyltransferase: argJ.

[Reaction sequence 25]
(1) Acetyl-CoA + Oxaloacetate <=> Citrate. Reaction R00351 (DM76_1486, gltA, DM76_4611), as in step 1 of reaction sequence 4.
(2) Citrate <=> cis-Aconitate. Reaction R01325 (acnA), as in step 2 of reaction sequence 4.
(3) cis-Aconitate <=> Isocitrate. Reaction R01900 (acnA), as in step 2 of reaction sequence 4.
(4) Isocitrate <=> Glyoxylate. Isocitrate <=> Succinate + Glyoxylate (R00479, EC 4.1.3.1). Catalysed by isocitrate/methylisocitrate lyase: aceA.
(5) Acetyl-CoA + Glyoxylate <=> (S)-Malate. (S)-Malate + CoA <=> Acetyl-CoA + H2O + Glyoxylate (R00472, EC 2.3.3.9). Catalysed by malate synthase: aceB (DM76_219).
(6) (S)-Malate <=> Oxaloacetate. Reaction R00342 (mdh), as in step 10 of reaction sequence 4.

[Reaction sequence 26]
(1) L-Aspartate <=> 4-Phospho-L-aspartate. Reaction R00480 (DM76_274), as in step 1 of reaction sequence 9.
(2) 4-Phospho-L-aspartate <=> L-Aspartate 4-semialdehyde. Reaction R02291 (asd), as in step 2 of reaction sequence 9.
(3) L-Aspartate 4-semialdehyde <=> L-Homoserine. L-Homoserine + NAD+ <=> L-Aspartate 4-semialdehyde + NADH + H+ (R01773, EC 1.1.1.3). Catalysed by homoserine dehydrogenase: DM76_2. Alternatively: L-Homoserine + NADP+ <=> L-Aspartate 4-semialdehyde + NADPH + H+ (R01775, EC 1.1.1.3). Catalysed by homoserine dehydrogenase: DM76_2.
(4) L-Homoserine <=> O-Phospho-L-homoserine. ATP + L-Homoserine <=> ADP + O-Phospho-L-homoserine (R01771, EC 2.7.1.39). Catalysed by homoserine kinase type II: thrB (DM76_4124).
(5) O-Phospho-L-homoserine <=> L-Threonine. O-Phospho-L-homoserine + H2O <=> L-Threonine + Orthophosphate (R01466, EC 4.2.3.1). Catalysed by threonine synthase: thrC (DM76_1).

[Reaction sequence 27]
(1) UDP <=> dUDP. Reaction R02018 (DM76_4474, DM76_684, DM76_683), as in step 7 of reaction sequence 15.
(2) dUDP <=> dUTP. Reaction R02331 (DM76_3178), as in step 8 of reaction sequence 15.
(3) dUTP <=> dUMP. dUTP + H2O <=> dUMP + Diphosphate (R02100, EC 3.6.1.23). Catalysed by dUTP diphosphatase: dut (DM76_352).
(4) dUMP <=> dTMP. dUMP + 5,10-Methylenetetrahydrofolate <=> Dihydrofolate + dTMP (R02101, EC 2.1.1.45). Catalysed by thymidylate synthase: thyA (DM76_1856).
(5) dTMP <=> dTDP. ATP + dTMP <=> ADP + dTDP (R02094, EC 2.7.4.9). Catalysed by dTMP kinase: tmk (DM76_42).
(6) dTDP <=> dTTP. ATP + dTDP <=> ADP + dTTP (R02093, EC 2.7.4.6). Catalysed by nucleoside-diphosphate kinase: DM76_3178.

[Reaction sequence 28 (genes listed for only part of it)]
(1) AMP <=> IMP. Reaction R00181. No gene is listed for this step.
(2) IMP <=> Inosine. IMP + H2O <=> Inosine + Orthophosphate (R01126, EC 3.1.3.5). Catalysed by 5'/3'-nucleotidase: surE (DM76_3186).
(3) From the substrate of step 1: AMP <=> Adenosine. AMP + H2O <=> Adenosine + Orthophosphate (R00183, EC 3.1.3.5). Catalysed by 5'/3'-nucleotidase: surE.
(4) Adenosine <=> Inosine. Adenosine + H2O <=> Inosine + Ammonia (R01560, EC 3.5.4.4). Catalysed by purine-nucleoside/S-methyl-5'-thioadenosine phosphorylase / adenosine deaminase: DM76_3155.
(5) Inosine <=> Hypoxanthine. Inosine + Orthophosphate <=> Hypoxanthine + alpha-D-Ribose 1-phosphate (R01863, EC 2.4.2.1). Catalysed by purine-nucleoside/S-methyl-5'-thioadenosine phosphorylase / adenosine deaminase: DM76_3155.
(6) Hypoxanthine <=> Xanthine. Hypoxanthine + NAD+ + H2O <=> Xanthine + NADH + H+ (R01768, EC 1.17.1.4). Catalysed by xanthine dehydrogenase small subunit: xdhA (DM76_2395); xanthine dehydrogenase large subunit: xdhB (DM76_2396).
(7) Xanthine <=> Urate. Xanthine + NAD+ + H2O <=> Urate + NADH + H+ (R02103, EC 1.17.1.4). Catalysed by xanthine dehydrogenase small subunit: xdhA; xanthine dehydrogenase large subunit: xdhB.

[Reaction sequence 29]
(1) IMP <=> Xanthosine 5'-phosphate. IMP + NAD+ + H2O <=> Xanthosine 5'-phosphate + NADH + H+ (R01130, EC 1.1.1.205). Catalysed by IMP dehydrogenase: guaB (DM76_154).
(2) Xanthosine 5'-phosphate <=> GMP. ATP + Xanthosine 5'-phosphate + Ammonia <=> AMP + Diphosphate + GMP (R01230, EC 6.3.5.2). Catalysed by GMP synthase (glutamine-hydrolysing): guaA (DM76_152), DM76_931. Alternatively: ATP + Xanthosine 5'-phosphate + L-Glutamine + H2O <=> AMP + Diphosphate + GMP + L-Glutamate (R01231, EC 6.3.5.2). Catalysed by GMP synthase (glutamine-hydrolysing): guaA, DM76_931.
(3) GMP <=> GDP. ATP + GMP <=> ADP + GDP (R00332, EC 2.7.4.8). Catalysed by guanylate kinase: gmk (DM76_2344).
(4) GDP <=> GTP. ATP + GDP <=> ADP + GTP (R00330, EC 2.7.4.6). Catalysed by nucleoside-diphosphate kinase: DM76_3178.

[Reaction sequence 30]
(1) UMP <=> UDP. ATP + UMP <=> ADP + UDP (R00158, EC 2.7.4.22). Catalysed by uridylate kinase: pyrH (DM76_183).
(2) UDP <=> UTP. ATP + UDP <=> ADP + UTP (R00156, EC 2.7.4.6). Catalysed by nucleoside-diphosphate kinase: DM76_3178.
(3) UTP <=> CTP. ATP + UTP + Ammonia <=> ADP + Orthophosphate + CTP (R00571, EC 6.3.4.2). Catalysed by CTP synthase: pyrG (DM76_308). Alternatively: ATP + UTP + L-Glutamine + H2O <=> ADP + Orthophosphate + CTP + L-Glutamate (R00573, EC 6.3.4.2). Catalysed by CTP synthase: pyrG.
(4) CTP <=> CDP. ATP + CDP <=> ADP + CTP (R00570, EC 2.7.4.6). Catalysed by nucleoside-diphosphate kinase: DM76_3178.

[Reaction sequence 31]
(1) Sedoheptulose 7-phosphate <=> D-glycero-beta-D-manno-Heptose 7-phosphate (R05645, EC 5.3.1.28). Catalysed by D-sedoheptulose 7-phosphate isomerase: DM76_1086, gmhA (DM76_1467).
(2) D-glycero-beta-D-manno-Heptose 7-phosphate <=> D-glycero-beta-D-manno-Heptose 1,7-bisphosphate. ATP + D-glycero-beta-D-manno-Heptose 7-phosphate <=> ADP + D-glycero-beta-D-manno-Heptose 1,7-bisphosphate (R05646, EC 2.7.1.167). Catalysed by D-glycero-beta-D-manno-heptose-7-phosphate kinase: rfaE (DM76_1813).
(3) D-glycero-beta-D-manno-Heptose 1,7-bisphosphate <=> D-glycero-beta-D-manno-Heptose 1-phosphate. D-glycero-beta-D-manno-Heptose 1,7-bisphosphate + H2O <=> D-glycero-beta-D-manno-Heptose 1-phosphate + Orthophosphate (R05647, EC 3.1.3.82). Catalysed by D-glycero-D-manno-heptose 1,7-bisphosphate phosphatase: gmhB (DM76_1469), DM76_1597, DM76_4501.
(4) D-glycero-beta-D-manno-Heptose 1-phosphate <=> ADP-D-glycero-beta-D-manno-heptose. ATP + D-glycero-beta-D-manno-Heptose 1-phosphate <=> Diphosphate + ADP-D-glycero-beta-D-manno-heptose (R05644, EC 2.7.7.70). Catalysed by D-glycero-beta-D-manno-heptose 1-phosphate adenylyltransferase: rfaE (DM76_749).
(5) ADP-D-glycero-beta-D-manno-heptose <=> ADP-L-glycero-beta-D-manno-heptose (R05176, EC 5.1.3.20). Catalysed by ADP-L-glycero-D-manno-heptose 6-epimerase: rfaD (DM76_1814).

[Reaction sequence 32]
(1) L-Tyrosine <=> 3-(4-Hydroxyphenyl)pyruvate. L-Tyrosine + 2-Oxoglutarate <=> 3-(4-Hydroxyphenyl)pyruvate + L-Glutamate (R00734, EC 2.6.1.57, 2.6.1.9). Catalysed by histidinol-phosphate aminotransferase: hisC; aromatic-amino-acid transaminase: tyrB (DM76_3719), DM76_4837.
(2) 3-(4-Hydroxyphenyl)pyruvate <=> Homogentisate. 3-(4-Hydroxyphenyl)pyruvate + Oxygen <=> Homogentisate + CO2 (R02521, EC 1.13.11.27). Catalysed by 4-hydroxyphenylpyruvate dioxygenase: hppD (DM76_1343).
(3) Homogentisate <=> 4-Maleylacetoacetate. Homogentisate + Oxygen <=> 4-Maleylacetoacetate (R02519, EC 1.13.11.5). Catalysed by homogentisate 1,2-dioxygenase: hmgA (DM76_2384).
(4) 4-Maleylacetoacetate <=> 4-Fumarylacetoacetate (R03181, EC 5.2.1.2). Catalysed by maleylacetoacetate isomerase: maiA (DM76_1044).
(5) 4-Fumarylacetoacetate <=> Acetoacetate + Fumarate. Acetoacetate + Fumarate <=> 4-Fumarylacetoacetate + H2O (R01364, EC 3.7.1.2). Catalysed by fumarylacetoacetase: fahA (DM76_2385); fumarylacetoacetate (FAA) hydrolase: DM76_743.

[Reaction sequence 33]
(1) L-Histidine <=> Urocanate. L-Histidine <=> Urocanate + Ammonia (R01168, EC 4.3.1.3). Catalysed by histidine ammonia-lyase: hutH (DM76_1986).
(2) Urocanate <=> 4-Imidazolone-5-propanoate. 4-Imidazolone-5-propanoate <=> Urocanate + H2O (R02914, EC 4.2.1.49). Catalysed by urocanate hydratase: hutU (DM76_1988).
(3) 4-Imidazolone-5-propanoate <=> N-Formimino-L-glutamate. 4-Imidazolone-5-propanoate + H2O <=> N-Formimino-L-glutamate (R02288, EC 3.5.2.7). Catalysed by imidazolonepropionase: hutI (DM76_1990).
(4) N-Formimino-L-glutamate <=> N-Formyl-L-glutamate. N-Formimino-L-glutamate + H2O <=> N-Formyl-L-glutamate + Ammonia (R02286, EC 3.5.3.13). Catalysed by formimidoylglutamate deiminase: hutF (DM76_1991).
(5) N-Formyl-L-glutamate <=> L-Glutamate. N-Formyl-L-glutamate + H2O <=> Formate + L-Glutamate (R00525, EC 3.5.1.68). Catalysed by N-formylglutamate deformylase: hutG (DM76_1992).

[Reaction sequence 34]
(1) L-Valine <=> 3-Methyl-2-oxobutanoic acid. Reaction R01214 (ilvE), as in step 5 of reaction sequence 6.
(2) 3-Methyl-2-oxobutanoic acid <=> 2-Dehydropantoate. 5,10-Methylenetetrahydrofolate + 3-Methyl-2-oxobutanoic acid + H2O <=> Tetrahydrofolate + 2-Dehydropantoate (R01226, EC 2.1.2.11). Catalysed by 3-methyl-2-oxobutanoate hydroxymethyltransferase: panB (DM76_1438).
(3) 2-Dehydropantoate <=> (R)-Pantoate. (R)-Pantoate + NADP+ <=> 2-Dehydropantoate + NADPH + H+ (R02472, EC 1.1.1.169). Catalysed by 2-dehydropantoate 2-reductase: DM76_1490, DM76_1719, DM76_81.
(4) New starting compound: L-Aspartate <=> beta-Alanine. L-Aspartate <=> beta-Alanine + CO2 (R00489, EC 4.1.1.11). Catalysed by aspartate 1-decarboxylase: panD (DM76_2035).
(5) (R)-Pantoate + beta-Alanine <=> Pantothenate. ATP + (R)-Pantoate + beta-Alanine <=> AMP + Diphosphate + Pantothenate (R02473, EC 6.3.2.1). Catalysed by pantoate--beta-alanine ligase: panC (DM76_2036).

[Reaction sequence 35]
(1) D-Fructose 6-phosphate + D-Glyceraldehyde 3-phosphate <=> D-Erythrose 4-phosphate + D-Xylulose 5-phosphate (R01067, EC 2.2.1.1). Catalysed by transketolase: DM76_251, DM76_252, tkt (DM76_644).
(2) D-Erythrose 4-phosphate + D-Fructose 6-phosphate <=> Sedoheptulose 7-phosphate + D-Glyceraldehyde 3-phosphate. Sedoheptulose 7-phosphate + D-Glyceraldehyde 3-phosphate <=> D-Erythrose 4-phosphate + D-Fructose 6-phosphate (R08575, EC 2.2.1.2). Catalysed by transaldolase: DM76_2487.
(3) Sedoheptulose 7-phosphate + D-Glyceraldehyde 3-phosphate <=> D-Ribose 5-phosphate + D-Xylulose 5-phosphate (R01641, EC 2.2.1.1). Catalysed by transketolase: DM76_251, DM76_252, tkt.
(4) D-Xylulose 5-phosphate <=> D-Ribulose 5-phosphate. D-Ribulose 5-phosphate <=> D-Xylulose 5-phosphate (R01529, EC 5.1.3.1). Catalysed by ribulose-phosphate 3-epimerase: rpe (DM76_4813).
(5) D-Ribulose 5-phosphate <=> D-Ribose 5-phosphate. D-Ribose 5-phosphate <=> D-Ribulose 5-phosphate (R01056, EC 5.3.1.6). Catalysed by ribose 5-phosphate isomerase A: rpiA (DM76_3093); ribose 5-phosphate isomerase B: rpiB (DM76_4663).

[Reaction sequence 36]
(1) Pimeloyl-[acyl-carrier protein] <=> 8-Amino-7-oxononanoate. Pimeloyl-[acyl-carrier protein] + L-Alanine <=> 8-Amino-7-oxononanoate + Acyl-carrier protein + CO2 (R10124, EC 2.3.1.47). Catalysed by 8-amino-7-oxononanoate synthase: DM76_1475, bioF (DM76_580).
(2) New starting compound: Pimeloyl-CoA <=> 8-Amino-7-oxononanoate. Pimeloyl-CoA + L-Alanine <=> 8-Amino-7-oxononanoate + CoA + CO2 (R03210, EC 2.3.1.47). Catalysed by 8-amino-7-oxononanoate synthase: DM76_1475, bioF.
(3) 8-Amino-7-oxononanoate <=> 7,8-Diaminononanoate. S-Adenosyl-L-methionine + 8-Amino-7-oxononanoate <=> S-Adenosyl-4-methylthio-2-oxobutanoate + 7,8-Diaminononanoate (R03231, EC 2.6.1.62). Catalysed by adenosylmethionine---8-amino-7-oxononanoate aminotransferase: bioA (DM76_581).
(4) 7,8-Diaminononanoate <=> Dethiobiotin. ATP + 7,8-Diaminononanoate + CO2 <=> ADP + Orthophosphate + Dethiobiotin (R03182, EC 6.3.3.3). Catalysed by dethiobiotin synthetase: bioD (DM76_579).
(5) Dethiobiotin <=> Biotin. Dethiobiotin + Sulfur donor + 2 S-Adenosyl-L-methionine + 2 e- + 2 H+ <=> Biotin + 2 L-Methionine + 2 5'-Deoxyadenosine (R01078, EC 2.8.1.6). Catalysed by biotin synthase: bioB (DM76_578).

[Reaction sequence 37]
(1) 3,4-Dihydroxyphenylacetate <=> 2-Hydroxy-5-carboxymethylmuconate semialdehyde. 3,4-Dihydroxyphenylacetate + Oxygen <=> 2-Hydroxy-5-carboxymethylmuconate semialdehyde (R03303, EC 1.13.11.15). Catalysed by 3,4-dihydroxyphenylacetate 2,3-dioxygenase: hpaD (DM76_3361).
(2) 2-Hydroxy-5-carboxymethylmuconate semialdehyde <=> 5-Carboxymethyl-2-hydroxymuconate. 2-Hydroxy-5-carboxymethylmuconate semialdehyde + NAD+ + H2O <=> 5-Carboxymethyl-2-hydroxymuconate + NADH + H+ (R04418, EC 1.2.1.60). Catalysed by 5-carboxymethyl-2-hydroxymuconic-semialdehyde dehydrogenase: hpaE (DM76_3360).
(3) 5-Carboxymethyl-2-hydroxymuconate <=> 5-Carboxy-2-oxohept-3-enedioate (R04379, EC 5.3.3.10). Catalysed by 5-carboxymethyl-2-hydroxymuconate isomerase: DM76_3362.
(4) 5-Carboxy-2-oxohept-3-enedioate <=> 2-Hydroxyhepta-2,4-dienedioate. 5-Carboxy-2-oxohept-3-enedioate <=> 2-Hydroxyhepta-2,4-dienedioate + CO2 (R04380, EC 4.1.1.68). Catalysed by 5-oxopent-3-ene-1,2,5-tricarboxylate decarboxylase / 2-hydroxyhepta-2,4-diene-1,7-dioate isomerase: hpaG (DM76_3358), hpaG (DM76_3359).
(5) 2-Hydroxyhepta-2,4-dienedioate <=> 2-Oxohept-3-enedioate. 2-Oxohept-3-enedioate <=> 2-Hydroxyhepta-2,4-dienedioate (R04134, EC 5.3.3.-). Catalysed by 5-oxopent-3-ene-1,2,5-tricarboxylate decarboxylase / 2-hydroxyhepta-2,4-diene-1,7-dioate isomerase: hpaG.

[Reaction sequence 38]
(1) D-Galactonate <=> 2-Dehydro-3-deoxy-D-galactonate. D-Galactonate <=> 2-Dehydro-3-deoxy-D-galactonate + H2O (R03033, EC 4.2.1.6). Catalysed by galactonate dehydratase: DM76_1630.
(2) 2-Dehydro-3-deoxy-D-galactonate <=> 2-Dehydro-3-deoxy-6-phospho-D-galactonate. ATP + 2-Dehydro-3-deoxy-D-galactonate <=> ADP + 2-Dehydro-3-deoxy-6-phospho-D-galactonate (R03387, EC 2.7.1.58). Catalysed by 2-dehydro-3-deoxygalactonokinase: DM76_662.
(3) 2-Dehydro-3-deoxy-6-phospho-D-galactonate <=> D-Glyceraldehyde 3-phosphate. 2-Dehydro-3-deoxy-6-phospho-D-galactonate <=> Pyruvate + D-Glyceraldehyde 3-phosphate (R01064, EC 4.1.2.21). Catalysed by 2-dehydro-3-deoxyphosphogalactonate aldolase: DM76_661.
(4) D-Glyceraldehyde 3-phosphate <=> 3-Phospho-D-glyceroyl phosphate. Reaction R01061 (gap), as in step 6 of reaction sequence 8.
(5) 3-Phospho-D-glyceroyl phosphate <=> 3-Phospho-D-glycerate. Reaction R01512 (DM76_1668), as in step 7 of reaction sequence 8.

[Reaction sequence 39]
(1) L-Arginine <=> N2-Succinyl-L-arginine. Succinyl-CoA + L-Arginine <=> CoA + N2-Succinyl-L-arginine (R00832, EC 2.3.1.109). Catalysed by arginine N-succinyltransferase: aruF (DM76_1941), astA (DM76_1942).
(2) N2-Succinyl-L-arginine <=> N2-Succinyl-L-ornithine. N2-Succinyl-L-arginine + 2 H2O <=> N2-Succinyl-L-ornithine + CO2 + 2 Ammonia (R04189, EC 3.5.3.23). Catalysed by succinylarginine dihydrolase: astB (DM76_1944).
(3) N2-Succinyl-L-ornithine <=> N-Succinyl-L-glutamate 5-semialdehyde. N2-Succinyl-L-ornithine + 2-Oxoglutarate <=> N-Succinyl-L-glutamate 5-semialdehyde + L-Glutamate (R04217, EC 2.6.1.81). Catalysed by succinylornithine aminotransferase: astC (DM76_1940).
(4) N-Succinyl-L-glutamate 5-semialdehyde <=> N-Succinyl-L-glutamate. N-Succinyl-L-glutamate 5-semialdehyde + NAD+ + H2O <=> N-Succinyl-L-glutamate + NADH + H+ (R05049, EC 1.2.1.71). Catalysed by succinylglutamic semialdehyde dehydrogenase: astD (DM76_1943).
(5) N-Succinyl-L-glutamate <=> L-Glutamate. N-Succinyl-L-glutamate + H2O <=> L-Glutamate + Succinate (R00411, EC 3.5.1.96). Catalysed by succinylglutamate desuccinylase: astE (DM76_1945).

[Reaction sequence 40]
(1) GTP <=> (8S)-3',8-Cyclo-7,8-dihydroguanosine 5'-triphosphate. GTP + S-Adenosyl-L-methionine + Reduced acceptor <=> (8S)-3',8-Cyclo-7,8-dihydroguanosine 5'-triphosphate + 5'-Deoxyadenosine + L-Methionine + Acceptor (R09394, EC 4.1.99.22). Catalysed by GTP 3',8-cyclase: moaA (DM76_1882), DM76_238.
(2) (8S)-3',8-Cyclo-7,8-dihydroguanosine 5'-triphosphate <=> Precursor Z. (8S)-3',8-Cyclo-7,8-dihydroguanosine 5'-triphosphate + H2O <=> Precursor Z + Diphosphate (R11372, EC 4.6.1.17). Catalysed by cyclic pyranopterin monophosphate synthase: moaC (DM76_1658).
(3) Precursor Z <=> Molybdopterin. Precursor Z + 2 Thiocarboxy-[sulfur-carrier protein] <=> Molybdopterin + 2 Sulfur-carrier protein (R09395, EC 2.8.1.12). Catalysed by molybdopterin synthase catalytic subunit: DM76_3206.
(4) Molybdopterin <=> Adenylated molybdopterin. ATP + Molybdopterin <=> Diphosphate + Adenylated molybdopterin (R09726, EC 2.7.7.75). Catalysed by molybdopterin adenylyltransferase: DM76_1845.
(5) Adenylated molybdopterin <=> Molybdoenzyme molybdenum cofactor. Adenylated molybdopterin + Molybdate <=> Molybdoenzyme molybdenum cofactor + AMP + H2O (R09735, EC 2.10.1.1). Catalysed by molybdopterin molybdotransferase: DM76_1880, DM76_3208.

[Reaction sequence 41]
(1) IMP <=> N6-(1,2-Dicarboxyethyl)-AMP. GTP + IMP + L-Aspartate <=> GDP + Orthophosphate + N6-(1,2-Dicarboxyethyl)-AMP (R01135, EC 6.3.4.4). Catalysed by adenylosuccinate synthase: purA (DM76_3164).
(2) N6-(1,2-Dicarboxyethyl)-AMP <=> AMP. N6-(1,2-Dicarboxyethyl)-AMP <=> Fumarate + AMP (R01083, EC 4.3.2.2). Catalysed by adenylosuccinate lyase: purB.
(3) AMP <=> ADP. ATP + AMP <=> 2 ADP (R00127, EC 2.7.4.3). Catalysed by adenylate kinase: adk (DM76_365).
(4) ADP <=> ATP. ATP + NDP <=> ADP + Nucleoside triphosphate (R00331, EC 2.7.4.6). Catalysed by nucleoside-diphosphate kinase: DM76_3178.

[Reaction sequence 42]
(1) D-Ribulose 5-phosphate <=> D-Arabinose 5-phosphate. D-Arabinose 5-phosphate <=> D-Ribulose 5-phosphate (R01530, EC 5.3.1.13). Catalysed by arabinose-5-phosphate isomerase: DM76_1070.
(2) D-Arabinose 5-phosphate <=> 3-Deoxy-D-manno-octulosonate 8-phosphate. 3-Deoxy-D-manno-octulosonate 8-phosphate + Orthophosphate <=> Phosphoenolpyruvate + D-Arabinose 5-phosphate + H2O (R03254, EC 2.5.1.55). Catalysed by 2-dehydro-3-deoxyphosphooctonate aldolase (KDO 8-P synthase): kdsA (DM76_307).
(3) 3-Deoxy-D-manno-octulosonate 8-phosphate <=> 3-Deoxy-D-manno-octulosonate. 3-Deoxy-D-manno-octulosonate 8-phosphate + H2O <=> 3-Deoxy-D-manno-octulosonate + Orthophosphate (R03350, EC 3.1.3.45). Catalysed by 3-deoxy-D-manno-octulosonate 8-phosphate phosphatase (KDO 8-P phosphatase): DM76_1069.
(4) 3-Deoxy-D-manno-octulosonate <=> CMP-3-deoxy-D-manno-octulosonate. CTP + 3-Deoxy-D-manno-octulosonate <=> Diphosphate + CMP-3-deoxy-D-manno-octulosonate (R03351, EC 2.7.7.38). Catalysed by 3-deoxy-manno-octulosonate cytidylyltransferase (CMP-KDO synthetase): kdsB (DM76_366).

[Reaction sequence 43]
(1) beta-D-Glucose 6-phosphate <=> D-Glucono-1,5-lactone 6-phosphate. beta-D-Glucose 6-phosphate + NADP+ <=> D-Glucono-1,5-lactone 6-phosphate + NADPH + H+ (R02736, EC 1.1.1.363, 1.1.1.49). Catalysed by glucose-6-phosphate 1-dehydrogenase: zwf (DM76_2312).
(2) D-Glucono-1,5-lactone 6-phosphate <=> 6-Phospho-D-gluconate. D-Glucono-1,5-lactone 6-phosphate + H2O <=> 6-Phospho-D-gluconate (R02035, EC 3.1.1.31). Catalysed by 6-phosphogluconolactonase: DM76_2311; 6-phosphogluconolactonase: DM76_2501.
(3) 6-Phospho-D-gluconate <=> 2-Dehydro-3-deoxy-6-phospho-D-gluconate. 6-Phospho-D-gluconate <=> 2-Dehydro-3-deoxy-6-phospho-D-gluconate + H2O (R02036, EC 4.2.1.12). Catalysed by phosphogluconate dehydratase: edd (DM76_622).
(4) 2-Dehydro-3-deoxy-6-phospho-D-gluconate <=> D-Glyceraldehyde 3-phosphate + Pyruvate (R05605, EC 4.1.2.14). Catalysed by 2-dehydro-3-deoxyphosphogluconate aldolase / (4S)-4-hydroxy-2-oxoglutarate aldolase: eda (DM76_621).

[Reaction sequence 44]
(1) Sulfate <=> Adenylyl sulfate. ATP + Sulfate <=> Diphosphate + Adenylyl sulfate (R00529, EC 2.7.7.4). Catalysed by sulfate adenylyltransferase subunit 1: cysN (DM76_2004); sulfate adenylyltransferase subunit 2: cysD (DM76_2003), cysD (DM76_246).
(2) Adenylyl sulfate <=> 3'-Phosphoadenylyl sulfate. ATP + Adenylyl sulfate <=> ADP + 3'-Phosphoadenylyl sulfate (R00509, EC 2.7.1.25). Catalysed by adenylylsulfate kinase: cysC (DM76_1982), cysC (DM76_263), cysC (DM76_4255).
(3) 3'-Phosphoadenylyl sulfate <=> Sulfite. Thioredoxin + 3'-Phosphoadenylyl sulfate <=> Thioredoxin disulfide + Sulfite + Adenosine 3',5'-bisphosphate (R02021, EC 1.8.4.8). Catalysed by phosphoadenosine phosphosulfate reductase: DM76_2002.
(4) Sulfite <=> Hydrogen sulfide. Hydrogen sulfide + 3 NADP+ + 3 H2O <=> Sulfite + 3 NADPH + 3 H+ (R00858, EC 1.8.1.2). Catalysed by sulfite reductase (NADPH) flavoprotein alpha-component: DM76_3530, DM76_3612; sulfite reductase (NADPH) hemoprotein beta-component: DM76_2000, DM76_2690.

[Reaction sequence 45]
(1) Glycine + Lipoylprotein <=> [Protein]-S8-aminomethyldihydrolipoyllysine + CO2 (R03425, EC 1.4.4.2). Catalysed by glycine cleavage system P protein (glycine dehydrogenase): gcvP (DM76_1101).
(2) [Protein]-S8-aminomethyldihydrolipoyllysine + Tetrahydrofolate <=> Dihydrolipoylprotein + 5,10-Methylenetetrahydrofolate + Ammonia (R04125, EC 2.1.2.10). Catalysed by glycine cleavage system T protein (aminomethyltransferase): gcvT (DM76_1103).
(3) Dihydrolipoylprotein <=> Lipoylprotein. Dihydrolipoylprotein + NAD+ <=> Lipoylprotein + NADH + H+ (R03815, EC 1.8.1.4). Catalysed by dihydrolipoyl dehydrogenase: lpdA.
(4) From the substrate of step 2: Glycine + Tetrahydrofolate <=> Ammonia + 5,10-Methylenetetrahydrofolate. Glycine + Tetrahydrofolate + NAD+ <=> 5,10-Methylenetetrahydrofolate + Ammonia + CO2 + NADH + H+ (R01221, EC 1.4.1.27). Catalysed by glycine cleavage system P protein (glycine dehydrogenase): gcvP; dihydrolipoyl dehydrogenase: lpdA; glycine cleavage system T protein (aminomethyltransferase): gcvT; glycine cleavage system H protein: gcvH (DM76_1102).

[Reaction sequence 46]
(1) Catechol <=> cis,cis-Muconate. Catechol + Oxygen <=> cis,cis-Muconate (R00817, EC 1.13.11.1). Catalysed by catechol 1,2-dioxygenase: catA (DM76_4215).
(2) cis,cis-Muconate <=> (S)-5-Oxo-2,5-dihydrofuran-2-acetate (R06989, EC 5.5.1.1). Catalysed by muconate cycloisomerase: DM76_4214.
(3) (S)-5-Oxo-2,5-dihydrofuran-2-acetate <=> 2-Oxo-2,3-dihydrofuran-5-acetate (R06990, EC 5.3.3.4). Catalysed by muconolactone D-isomerase: catC (DM76_4216).
(4) 2-Oxo-2,3-dihydrofuran-5-acetate <=> 3-Oxoadipate. 2-Oxo-2,3-dihydrofuran-5-acetate + H2O <=> 3-Oxoadipate (R02991, EC 3.1.1.24). Catalysed by 3-oxoadipate enol-lactonase: pcaD (DM76_4345).

[Reaction sequence 47]
(1) 3-Methyl-2-oxobutanoic acid + Acetyl-CoA <=> alpha-Isopropylmalate. alpha-Isopropylmalate + CoA <=> Acetyl-CoA + 3-Methyl-2-oxobutanoic acid + H2O (R01213, EC 2.3.3.13). Catalysed by 2-isopropylmalate synthase: leuA (DM76_1038), DM76_2581.
(2) alpha-Isopropylmalate => (2R,3S)-3-Isopropylmalate. alpha-Isopropylmalate <=> 2-Isopropylmaleate + H2O (R03968, EC 4.2.1.33). Catalysed by 3-isopropylmalate/(R)-2-methylmalate dehydratase large subunit: leuC (DM76_4005); 3-isopropylmalate/(R)-2-methylmalate dehydratase small subunit: leuD (DM76_4003). Then: (2R,3S)-3-Isopropylmalate <=> 2-Isopropylmaleate + H2O (R04001, EC 4.2.1.33). Catalysed by 3-isopropylmalate/(R)-2-methylmalate dehydratase large subunit: leuC; 3-isopropylmalate/(R)-2-methylmalate dehydratase small subunit: leuD.
(3) (2R,3S)-3-Isopropylmalate <=> 4-Methyl-2-oxopentanoate. (2R,3S)-3-Isopropylmalate + NAD+ <=> (2S)-2-Isopropyl-3-oxosuccinate + NADH + H+ (R04426, EC 1.1.1.85). Catalysed by 3-isopropylmalate dehydrogenase: leuB (DM76_4002). Then: 4-Methyl-2-oxopentanoate + CO2 <=> (2S)-2-Isopropyl-3-oxosuccinate (R01652). Non-enzymatic.

[Reaction sequence 48 (genes listed for only part of it)]
(1) Acetyl-CoA <=> Malonyl-CoA. ATP + Acetyl-CoA + HCO3- <=> ADP + Orthophosphate + Malonyl-CoA (R00742, EC 6.4.1.2). Catalysed by acetyl-CoA carboxylase, biotin carboxylase subunit: accC (DM76_4599), accC (DM76_675); acetyl-CoA carboxylase carboxyl transferase subunit alpha: accA (DM76_276); acetyl-CoA carboxylase carboxyl transferase subunit beta: accD (DM76_3993); acetyl-CoA carboxylase biotin carboxyl carrier protein: DM76_4600, accB (DM76_674).
(2) Malonyl-CoA <=> Malonyl-[acyl-carrier protein]. Malonyl-CoA + Acyl-carrier protein <=> CoA + Malonyl-[acyl-carrier protein] (R01626, EC 2.3.1.39). Catalysed by [acyl-carrier-protein] S-malonyltransferase: fabD (DM76_1894), mdcH (DM76_2708).
(3) From the substrate of step 1: Acetyl-CoA <=> Acetyl-[acyl-carrier protein]. Reaction R01624. No gene is listed for this step.
(4) Acetyl-[acyl-carrier protein] + Malonyl-[acyl-carrier protein] <=> Acetoacetyl-[acp]. Reaction R04355 (fabF, DM76_3259), as in step 1 of reaction sequence 1.
  Alternative to steps 3-4: Acetyl-CoA + Malonyl-[acyl-carrier protein] <=> Acetoacetyl-[acp]. Acetyl-CoA + Malonyl-[acyl-carrier protein] <=> Acetoacetyl-[acp] + CoA + CO2 (R10707, EC 2.3.1.180). Catalysed by 3-oxoacyl-[acyl-carrier-protein] synthase III: fabH (DM76_1893), fabH (DM76_894), fabH (DM76_896).

[Reaction sequence 49]
(1) D-Glucose 1-phosphate <=> dTDP-glucose. dTTP + D-Glucose 1-phosphate <=> Diphosphate + dTDP-glucose (R02328, EC 2.7.7.24). Catalysed by glucose-1-phosphate thymidylyltransferase: rfbA (DM76_2439).
(2) dTDP-glucose <=> dTDP-4-oxo-6-deoxy-D-glucose. dTDP-glucose <=> dTDP-4-oxo-6-deoxy-D-glucose + H2O (R06513, EC 4.2.1.46). Catalysed by dTDP-glucose 4,6-dehydratase: rfbB (DM76_2438).
(3) dTDP-4-oxo-6-deoxy-D-glucose <=> dTDP-4-dehydro-beta-L-rhamnose (R06514, EC 5.1.3.13). Catalysed by dTDP-4-dehydrorhamnose 3,5-epimerase: rfbC (DM76_2440).
(4) dTDP-4-dehydro-beta-L-rhamnose <=> dTDP-L-rhamnose. dTDP-L-rhamnose + NADP+ <=> dTDP-4-dehydro-beta-L-rhamnose + NADPH + H+ (R02777, EC 1.1.1.133). Catalysed by dTDP-4-dehydrorhamnose reductase: rfbD (DM76_2441).

[Reaction sequence 50]
(1) Octanoyl-[acp] <=> [Lipoyl-carrier protein E2]-N6-octanoyl-L-lysine. Octanoyl-[acp] + Lipoyl-carrier protein E2 <=> [Lipoyl-carrier protein E2]-N6-octanoyl-L-lysine + Acyl-carrier protein (R12427, EC 2.3.1.181). Catalysed by lipoyl(octanoyl) transferase: lipB (DM76_767).
(2) [Lipoyl-carrier protein E2]-N6-octanoyl-L-lysine <=> Enzyme N6-(dihydrolipoyl)lysine. [Lipoyl-carrier protein E2]-N6-octanoyl-L-lysine + [Fe-S] cluster scaffold protein carrying a [4Fe-4S]2+ cluster + 2 S-Adenosyl-L-methionine + 2 Reduced [2Fe-2S] ferredoxin + 8 H+ <=> Enzyme N6-(dihydrolipoyl)lysine + [Fe-S] cluster scaffold protein + 2 Hydrogen sulfide + 4 Fe2+ + 2 L-Methionine + 2 5'-Deoxyadenosine + 2 Oxidized [2Fe-2S] ferredoxin (R12423, EC 2.8.1.8). Catalysed by lipoyl synthase: lipA (DM76_768).

The pathway described above: Metabolic pathways - Burkholderia mallei BMQ
KEGG pathway bmaq01100
